# Biosynthesis of nucleotide sugars - Candidatus Rhabdochlamydia porcellionis
KEGG pathway rpor01250
Organism: Candidatus Rhabdochlamydia porcellionis (Prokaryotes > Bacteria > Chlamydiota > Rhabdochlamydia)
Genes are placed on KEGG's reference pathway by orthology. The organism may not use every step.
Only part of this genome's gene assignments is listed here.
Class: Pathway map

[dTDP-L-Rha biosynthesis, Glc-1P => dTDP-L-Rha (module M00793, complete in this genome)]
1) D-Glucose 1-phosphate => dTDP-glucose. dTTP + D-Glucose 1-phosphate <=> Diphosphate + dTDP-glucose (R02328, EC 2.7.7.24). Catalysed by glucose-1-phosphate thymidylyltransferase: RHAB15C_0000921.
2) dTDP-glucose => dTDP-4-oxo-6-deoxy-D-glucose. dTDP-glucose <=> dTDP-4-oxo-6-deoxy-D-glucose + H2O (R06513, EC 4.2.1.46). Catalysed by dTDP-glucose 4,6-dehydratase: RHAB15C_0001207.
3) dTDP-4-oxo-6-deoxy-D-glucose <=> dTDP-4-dehydro-beta-L-rhamnose (R06514, EC 5.1.3.13). Catalysed by dTDP-4-dehydrorhamnose 3,5-epimerase: RHAB15C_0001209.
4) dTDP-4-dehydro-beta-L-rhamnose => dTDP-L-rhamnose. dTDP-L-rhamnose + NADP+ <=> dTDP-4-dehydro-beta-L-rhamnose + NADPH + H+ (R02777, EC 1.1.1.133). Catalysed by dTDP-4-dehydrorhamnose reductase: RHAB15C_0001208.

[GDP-L-Fuc biosynthesis, GDP-Man => GDP-L-Fuc (module M01016, complete in this genome)]
1) GDP-mannose => GDP-4-dehydro-6-deoxy-D-mannose. GDP-mannose <=> GDP-4-dehydro-6-deoxy-D-mannose + H2O (R00888, EC 4.2.1.47). Catalysed by GDPmannose 4,6-dehydratase: RHAB15C_0001309.
2) GDP-4-dehydro-6-deoxy-D-mannose => GDP-L-fucose. GDP-L-fucose + NADP+ <=> GDP-4-dehydro-6-deoxy-D-mannose + NADPH + H+ (R05692, EC 1.1.1.271). Catalysed by GDP-L-fucose synthase: RHAB15C_0001237.

[UDP-GlcA/GalA biosynthesis, UDP-Glc => UDP-GlcA => UDP-GalA (module M00999, complete in this genome)]
1) UDP-glucose => UDP-glucuronate. UDP-glucose + H2O + 2 NAD+ <=> UDP-glucuronate + 2 NADH + 2 H+ (R00286, EC 1.1.1.22). Catalysed by UDPglucose 6-dehydrogenase: RHAB15C_0000629.
2) UDP-glucuronate <=> UDP-D-galacturonate (R01385, EC 5.1.3.6). Catalysed by UDP-glucuronate 4-epimerase: RHAB15C_0001241.

[UDP-MurNAc biosynthesis, Fru-6P => UDP-MurNAc (module M00995, partly present)]
1) D-Fructose 6-phosphate => D-Glucosamine 6-phosphate. L-Glutamine + D-Fructose 6-phosphate <=> L-Glutamate + D-Glucosamine 6-phosphate (R00768, EC 2.6.1.16). Catalysed by glutamine---fructose-6-phosphate transaminase (isomerizing): RHAB15C_0000714.
2) D-Glucosamine 6-phosphate => alpha-D-Glucosamine 1-phosphate. Reaction R02060.
3) alpha-D-Glucosamine 1-phosphate => N-Acetyl-alpha-D-glucosamine 1-phosphate. Acetyl-CoA + alpha-D-Glucosamine 1-phosphate <=> CoA + N-Acetyl-alpha-D-glucosamine 1-phosphate (R05332, EC 2.3.1.157). Catalysed by glucosamine-1-phosphate N-acetyltransferase: RHAB15C_0001342.
4) N-Acetyl-alpha-D-glucosamine 1-phosphate => UDP-N-acetyl-alpha-D-glucosamine. UTP + N-Acetyl-alpha-D-glucosamine 1-phosphate <=> Diphosphate + UDP-N-acetyl-alpha-D-glucosamine (R00416, EC 2.7.7.23). Catalysed by UDP-N-acetylglucosamine/UDP-N-acetylgalactosamine diphosphorylase: RHAB15C_0001247.
5) UDP-N-acetyl-alpha-D-glucosamine => UDP-N-acetyl-3-(1-carboxyvinyl)-D-glucosamine. Phosphoenolpyruvate + UDP-N-acetyl-alpha-D-glucosamine <=> UDP-N-acetyl-3-(1-carboxyvinyl)-D-glucosamine + Orthophosphate (R00660, EC 2.5.1.7). Catalysed by UDP-N-acetylglucosamine 1-carboxyvinyltransferase: RHAB15C_0000136.
6) UDP-N-acetyl-3-(1-carboxyvinyl)-D-glucosamine => UDP-N-acetylmuramate. UDP-N-acetylmuramate + NAD+ <=> UDP-N-acetyl-3-(1-carboxyvinyl)-D-glucosamine + NADH + H+ (R03191, EC 1.3.1.98). Catalysed by UDP-N-acetylmuramate dehydrogenase: RHAB15C_0000516. Alternatively: UDP-N-acetylmuramate + NADP+ <=> UDP-N-acetyl-3-(1-carboxyvinyl)-D-glucosamine + NADPH + H+ (R03192, EC 1.3.1.98). Catalysed by UDP-N-acetylmuramate dehydrogenase: RHAB15C_0000516.

[ADP-LDmanHep biosynthesis, sedoheptulose-7P => ADP-LDmanHep (module M00064, partly present)]
1) Sedoheptulose 7-phosphate <=> D-glycero-beta-D-manno-Heptose 7-phosphate (R05645, EC 5.3.1.28). Catalysed by D-sedoheptulose 7-phosphate isomerase: RHAB15C_0001131.
2) D-glycero-beta-D-manno-Heptose 7-phosphate => D-glycero-beta-D-manno-Heptose 1,7-bisphosphate. ATP + D-glycero-beta-D-manno-Heptose 7-phosphate <=> ADP + D-glycero-beta-D-manno-Heptose 1,7-bisphosphate (R05646, EC 2.7.1.167). Catalysed by D-glycero-beta-D-manno-heptose-7-phosphate kinase: RHAB15C_0000965.
3) D-glycero-beta-D-manno-Heptose 1,7-bisphosphate => D-glycero-beta-D-manno-Heptose 1-phosphate. Reaction R05647.
4) D-glycero-beta-D-manno-Heptose 1-phosphate => ADP-D-glycero-beta-D-manno-heptose. ATP + D-glycero-beta-D-manno-Heptose 1-phosphate <=> Diphosphate + ADP-D-glycero-beta-D-manno-heptose (R05644, EC 2.7.7.70). Catalysed by D-glycero-beta-D-manno-heptose 1-phosphate adenylyltransferase: RHAB15C_0000213.
5) ADP-D-glycero-beta-D-manno-heptose <=> ADP-L-glycero-beta-D-manno-heptose (R05176, EC 5.1.3.20). Catalysed by ADP-L-glycero-D-manno-heptose 6-epimerase: RHAB15C_0000966.

[CMP-KDO biosynthesis, ribulose-5P => CMP-KDO (module M00063, partly present)]
1) D-Ribulose 5-phosphate => D-Arabinose 5-phosphate. D-Arabinose 5-phosphate <=> D-Ribulose 5-phosphate (R01530, EC 5.3.1.13). Catalysed by arabinose-5-phosphate isomerase: RHAB15C_0001126.
2) D-Arabinose 5-phosphate => 3-Deoxy-D-manno-octulosonate 8-phosphate. 3-Deoxy-D-manno-octulosonate 8-phosphate + Orthophosphate <=> Phosphoenolpyruvate + D-Arabinose 5-phosphate + H2O (R03254, EC 2.5.1.55). Catalysed by 2-dehydro-3-deoxyphosphooctonate aldolase (KDO 8-P synthase): RHAB15C_0001073.
3) 3-Deoxy-D-manno-octulosonate 8-phosphate => 3-Deoxy-D-manno-octulosonate. Reaction R03350.
4) 3-Deoxy-D-manno-octulosonate => CMP-3-deoxy-D-manno-octulosonate. CTP + 3-Deoxy-D-manno-octulosonate <=> Diphosphate + CMP-3-deoxy-D-manno-octulosonate (R03351, EC 2.7.7.38). Catalysed by 3-deoxy-manno-octulosonate cytidylyltransferase (CMP-KDO synthetase): RHAB15C_0001206.

[GDP-D-Rha4N biosynthesis, Fru-6P => GDP-D-Rha4N (module M01006, partly present)]
1) D-Fructose 6-phosphate <=> D-Mannose 6-phosphate. D-Mannose 6-phosphate <=> D-Fructose 6-phosphate (R00772, EC 5.3.1.8). Catalysed by mannose-1-phosphate guanylyltransferase / mannose-6-phosphate isomerase: RHAB15C_0001306.
2) D-Mannose 6-phosphate => D-Mannose 1-phosphate. Reaction R01818.
3) D-Mannose 1-phosphate => GDP-mannose. GTP + D-Mannose 1-phosphate <=> Diphosphate + GDP-mannose (R00885, EC 2.7.7.13). Catalysed by mannose-1-phosphate guanylyltransferase / mannose-6-phosphate isomerase: RHAB15C_0001306.
4) GDP-mannose => GDP-4-dehydro-6-deoxy-D-mannose. Reaction R00888 (RHAB15C_0001309), as in step 1 of module M01016.
5) GDP-4-dehydro-6-deoxy-D-mannose => GDP-4-amino-4,6-dideoxy-alpha-D-mannose. Reaction R10460.

[UDP-Glc biosynthesis, Glc => UDP-Glc (module M00549, partly present)]
1) alpha-D-Glucose => alpha-D-Glucose 6-phosphate. ATP + alpha-D-Glucose <=> ADP + alpha-D-Glucose 6-phosphate (R01786, EC 2.7.1.2). Catalysed by glucokinase: RHAB15C_0001338.
2) alpha-D-Glucose 6-phosphate => D-Glucose 1-phosphate. D-Glucose 1-phosphate <=> alpha-D-Glucose 6-phosphate (R00959, EC 5.4.2.2). Catalysed by phosphoglucomutase: RHAB15C_0000361.
3) D-Glucose 1-phosphate => UDP-glucose. Reaction R00289.

[Further reactions]
  N-Acetyl-alpha-D-galactosamine 1-phosphate => UDP-N-acetyl-D-galactosamine. UTP + N-Acetyl-alpha-D-galactosamine 1-phosphate <=> Diphosphate + UDP-N-acetyl-D-galactosamine (R10183, EC 2.7.7.83). Catalysed by UDP-N-acetylglucosamine/UDP-N-acetylgalactosamine diphosphorylase: RHAB15C_0001247.
  Sedoheptulose 7-phosphate <=> D-glycero-alpha-D-manno-Heptose 7-phosphate (R09769, EC 5.3.1.28). Catalysed by D-sedoheptulose 7-phosphate isomerase: RHAB15C_0001131.
  UDP-glucuronate => UDP-D-xylose. UDP-glucuronate <=> UDP-D-xylose + CO2 (R01384, EC 4.1.1.35). Catalysed by UDP-glucuronate decarboxylase: RHAB15C_0001240.
  D-Glucose 1-phosphate => ADP-glucose. ATP + D-Glucose 1-phosphate <=> Diphosphate + ADP-glucose (R00948, EC 2.7.7.27). Catalysed by glucose-1-phosphate adenylyltransferase: RHAB15C_0001262.
  alpha-D-Glucose 6-phosphate <=> D-Fructose 6-phosphate (R13199, EC 5.3.1.9). Catalysed by glucose-6-phosphate isomerase: RHAB15C_0000661.

[Modules complete in this genome]
  dTDP-L-Rha biosynthesis, Glc-1P => dTDP-L-Rha (M00793)
  GDP-L-Fuc biosynthesis, GDP-Man => GDP-L-Fuc (M01016)
  UDP-GlcA/GalA biosynthesis, UDP-Glc => UDP-GlcA => UDP-GalA (M00999)
